One subsystem of AGORA2 Streptococcus agalactiae GB00018, a genome-scale metabolic model of Streptococcus agalactiae GB00018, version 2.01: 18 reactions and 31 genes.

- N,N-diacetylchitobiose + H2O ⇌ 2 N-acetyl-D-glucosamine in the cytosol. Hexosaminidase (EC 3.2.1.52), encoded by SAG0304_RS112200 or SAG0304_RS112875. MetaNetX MNXR5635.
- N-acetyl-D-glucosamine + ATP → N-acetyl-D-glucosamine 6-phosphate(2-) + ADP + H+ in the cytosol. N-Acetylglucosamine Kinase (EC 2.7.1.59), no gene assigned. Rhea 17420; KEGG R01201; MetaNetX MNXR95249.
- N-acetyl-D-glucosamine 6-phosphate(2-) ⇌ N-Acetyl-D-glucosamine 1-phosphate in the cytosol. Phosphoacetylglucosamine Mutase (EC 5.4.2.3), encoded by WP_000077191.1 or SAG0304_RS01000000119855 or SAG0304_RS118635 or WP_000077185.1 or SAG0304_RS01000000119830 or WP_000077139.1 or SAG0304_RS119515 or QOR44_RS05900 [WP_000077187.1]. MetaNetX MNXR95250.
- N-Acetyl-D-glucosamine 1-phosphate + H+ + UTP → Diphosphate + UDP-N-acetyl-alpha-D-glucosamine(2-) in the cytosol. UDP-N-Acetylglucosamine Diphosphorylase (EC 2.7.7.23), encoded by 1154895.3.1053_5_4.peg. MetaNetX MNXR105033.
- UDP-N-acetyl-alpha-D-glucosamine(2-) ⇌ UDP-N-acetyl-D-mannosamine in the cytosol. UDP-N-acetylglucosamine 2-epimerase (EC 5.1.3.14), encoded by SAG0304_RS116690 or WP_000717643.1. MetaNetX MNXR55976.
- UDP-N-acetyl-D-mannosamine + Undecaprenyl diphospho N-acetyl-glucosamine ⇌ N-Acetyl-beta-D-mannosaminyl-1,4-N-acetyl-D- glucosaminyldiphosphoundecaprenol + H+ + UDP in the cytosol. beta-1,4-N-acetylmannosaminyltransferase (EC 2.4.1.187), no gene assigned. MetaNetX MNXR71097.
- H2O + UDP-N-acetyl-alpha-D-glucosamine(2-) ⇌ N-acetyl-D-mannosamine + H+ + UDP in the cytosol. UDP-N-acetyl-D-glucosamine 2-epimerase (Hydrolysis) (EC 3.2.1.183, 5.1.3.14, 5.1.3.7), encoded by WP_000717643.1 or SAG0304_RS116690. KEGG R00414; MetaNetX MNXR105025.
- N-acetyl-D-mannosamine + H2O + Phosphoenolpyruvate → N-acetylneuraminate + phosphate in the cytosol. N-acetylneuraminate synthase (EC 2.5.1.56, 4.1.3.19), encoded by SAG0304_RS116695 or WP_000262522.1. MetaNetX MNXR26433.
- N-acetylneuraminate → N-acetyl-D-mannosamine + Pyruvate in the cytosol. N-Acetylneuraminate lyase (EC 4.1.3.3), encoded by (WP_000654093.1 or SAG0304_RS116155) or (WP_000654093.1 or SAG0304_RS116155). Rhea 23299; KEGG R01811; MetaNetX MNXR95296.
- N-acetyl-D-mannosamine + ATP → N-acetyl-D-mannosamine 6-phosphate(2-) + ADP + H+ in the cytosol. N-Acetyl-D-Mannosamine Kinase (EC 2.7.1.60), encoded by SAG0304_RS116150. Rhea 25256; KEGG R02705; MetaNetX MNXR95805.
- N-acetyl-D-mannosamine 6-phosphate(2-) ⇌ N-acetyl-D-glucosamine 6-phosphate(2-) in the cytosol. N-acetylmannosamine 6-phosphate epimerase (EC 5.1.3.9), encoded by WP_001120326.1 or SAG0304_RS116185. MetaNetX MNXR81674.
- N-acetyl-D-glucosamine 6-phosphate(2-) + H2O → Acetate + D-Glucosamine 6-phosphate in the cytosol. N-Acetylglucosamine-6-Phosphate Deacetylase (EC 3.5.1.25), encoded by SAG0304_RS115335 or nagA [WP_000170470.1]. Rhea 22939; KEGG R02059; MetaNetX MNXR95528.
- D-Glucosamine 6-phosphate + H2O → D-Fructose 6-phosphate + Ammonium in the cytosol. Glucosamine-6-Phosphate Deaminase (EC 3.5.99.6), encoded by SAG0304_RS111740 or WP_001263956.1. Rhea 12175; KEGG R00765; MetaNetX MNXR99905.
- D-Fructose 6-phosphate + L-glutamine → D-Glucosamine 6-phosphate + L-glutamate in the cytosol. Glutamine-Fructose-6-Phosphate Transaminase (EC 2.6.1.16), encoded by 1154895.3.1760.peg. MetaNetX MNXR100107.
- N-acetylneuraminate + CTP → CMP-N-acetyl-beta-neuraminate(2-) + Diphosphate in the cytosol. CMP Sialic Acid Synthase (EC 2.7.7.43), encoded by SAG0304_RS116680. MetaNetX MNXR68555.
- UDP-N-acetyl-alpha-D-glucosamine(2-) ⇌ UDP-N-acetyl-D-galactosamine(2-) in the cytosol. UDP-N-Acetylglucosamine 4-Epimerase (EC 5.1.3.7), encoded by SAG0304_RS113100. MetaNetX MNXR55978.
- Phosphoenolpyruvate + UDP-N-acetyl-alpha-D-glucosamine(2-) ⇌ phosphate + UDP-N-acetyl-3-O-(1-carboxyvinyl)-D-glucosamine in the cytosol. UDP-N-acetylglucosamine 1-carboxyvinyltransferase (EC 2.5.1.7), encoded by WP_001226236.1 or SAG0304_RS111545 or WP_000357884.1 or SAG0304_RS111430. MetaNetX MNXR55980.
- UDP-glucosamine ⇌ UDP-galactosamine in the cytosol. UDPglucosamine 4-epimerase, encoded by SAG0304_RS113100.

Subsystem: Aminosugar metabolism